De Novo Triacylglycerol Biosynthesis TG(20:4(8Z,11Z,14Z,17Z)/18:3(9Z,12Z,15Z)/22:5(7Z,10Z,13Z,16Z,19Z)) (SMP0025989, PW026864)

Organism: Homo sapiens
Category: Metabolite Pathway / Metabolic

Reactions:
1. NADH + Dihydroxyacetone phosphate + Hydrogen Ion => NAD + Glycerol 3-phosphate; catalysed by Glycerol-3-phosphate dehydrogenase [NAD(+)], cytoplasmic (GPD1)
2. Eicosatetraenoyl-CoA + Glycerol 3-phosphate => Coenzyme A + LPA(20:4(8Z,11Z,14Z,17Z)/0:0); catalysed by Glycerol-3-phosphate acyltransferase 1, mitochondrial (GPAM)
3. alpha-Linolenoyl-CoA + LPA(20:4(8Z,11Z,14Z,17Z)/0:0) => Coenzyme A + PA(20:4(8Z,11Z,14Z,17Z)/18:3(9Z,12Z,15Z)); catalysed by 1-acyl-sn-glycerol-3-phosphate acyltransferase alpha (AGPAT1)
4. Water + PA(20:4(8Z,11Z,14Z,17Z)/18:3(9Z,12Z,15Z)) => DG(20:4(8Z,11Z,14Z,17Z)/18:3(9Z,12Z,15Z)/0:0) + Phosphate; catalysed by Phosphatidate phosphatase LPIN1 (LPIN1)
5. Clupanodonoyl-CoA + DG(20:4(8Z,11Z,14Z,17Z)/18:3(9Z,12Z,15Z)/0:0) => Coenzyme A + TG(20:4(8Z,11Z,14Z,17Z)/18:3(9Z,12Z,15Z)/22:5(7Z,10Z,13Z,16Z,19Z)); catalysed by Diacylglycerol O-acyltransferase 1 (DGAT1)

Linked pathways:
Glycolysis via Dihydroxyacetone phosphate

Proteins:
Glycerol-3-phosphate acyltransferase 1, mitochondrial (GPAM, Q9HCL2); Glycerol-3-phosphate dehydrogenase [NAD(+)], cytoplasmic (GPD1, P21695); 1-acyl-sn-glycerol-3-phosphate acyltransferase alpha (AGPAT1, Q99943); Diacylglycerol O-acyltransferase 1 (DGAT1, O75907); Phosphatidate phosphatase LPIN1 (LPIN1, Q14693)

Metabolites:
Clupanodonoyl-CoA; Coenzyme A; DG(20:4(8Z,11Z,14Z,17Z)/18:3(9Z,12Z,15Z)/0:0); Dihydroxyacetone phosphate; Eicosatetraenoyl-CoA; Glycerol 3-phosphate; Hydrogen Ion; LPA(20:4(8Z,11Z,14Z,17Z)/0:0); NAD; NADH; PA(20:4(8Z,11Z,14Z,17Z)/18:3(9Z,12Z,15Z)); Phosphate; TG(20:4(8Z,11Z,14Z,17Z)/18:3(9Z,12Z,15Z)/22:5(7Z,10Z,13Z,16Z,19Z)); Water; alpha-Linolenoyl-CoA

Summary:
A triglyceride (TG, triacylglycerol, TAG, or triacylglyceride) is an ester derived from glycerol and three fatty acids. Triglycerides are the main constituents of body fat in humans and other animals, as well as vegetable fat. They are also present in the blood to enable the bidirectional transference of adipose fat and blood glucose from the liver, and are a major component of human skin oils. (Wikipedia) De novo biosynthesis of triglycerides is also known as the phosphatidic acid pathway, and it is mainly associated with the liver and adipose tissue. All membrane-localized enzymes are coloured dark green in the image. First, dihydroxyacetone phosphate (or glycerone phosphate) from glycolysis is used by the cytosolic enzyme glycerol-3-phosphate dehydrogenase [NAD(+)] to synthesize sn-glycerol 3-phosphate. Second, the mitochondrial outer membrane enzyme glycerol-3-phosphate acyltransferase esterifies an acyl-group to the sn-1 position of sn-glycerol 3-phosphate to form 1-acyl-sn-glycerol 3-phosphate (lysophosphatidic acid or LPA). The next three steps are localized to the endoplasmic reticulum membrane. The enzyme 1-acyl-sn-glycerol-3-phosphate acyltransferase converts LPA into phosphatidic acid (1,2-diacyl-sn-glycerol 3-phosphate) by esterifying an acyl-group to the sn-2 position of the glycerol backbone. Next, magnesium-dependent phosphatidate phosphatase catalyzes the conversion of phosphatidic acid into diacylglycerol. Last, the enzyme diacylglycerol O-acyltransferase synthesizes triacylglycerol from diacylglycerol and a fatty acyl-CoA.

References:
PMID 18238778, PMID 21873652, PMID 16214399, PMID 8944226, PMID 24549054, PMID 7772607, PMID 14702039, PMID 17974005